reconA (resendislab/Modeling_Heterogeneity_Cancer_Metabolism_MICOM): Pentose phosphate pathway
Organism: Homo sapiens
14 reactions and 9 genes.

- NAD(1-) + L-arabinitol <=> H+ + NADH(2-) + L-xylulose in the cytoplasm. L-arabinitol 4-dehydrogenase (EC 1.1.1.12), no gene assigned. PMID 12359133, 13922173, 15234337.
- NAD(1-) + L-gulonate <=> H+ + NADH(2-) + 3-dehydro-L-gulonate in the cytoplasm. L-gulonate 3-dehydrogenase (EC 1.1.1.45), no gene assigned. PMID 6821187.
- H+ + 3-dehydro-L-gulonate <=> CO2 + L-xylulose in the cytoplasm. dehydro-L-gulonate decarboxylase (EC 4.1.1.34), no gene assigned. PMID 6821187.
- NAD(1-) + xylitol <=> H+ + NADH(2-) + L-xylulose in the cytoplasm. xylitol:NAD oxidoreductase Pentose and glucuronate interconversions EC:1.1.1.15, no gene assigned. PMID 13373783.
- NAD(1-) + xylitol <=> H+ + NADH(2-) + D-xylulose in the cytoplasm. xylitol dehydrogenase (D-xyulose-forming) (EC 1.1.1.9), no gene assigned. PMID 6821187.
- ATP(4-) + D-xylulose => ADP(3-) + H+ + D-xylulose 5-phosphate(2-) in the cytoplasm. xylulokinase (EC 2.7.1.17), encoded by XYLB [HGNC:12839].
- D-ribulose 5-phosphate(2-) <=> D-xylulose 5-phosphate(2-) in the cytoplasm. ribulose 5-phosphate 3-epimerase (EC 5.1.3.1), encoded by RPE [HGNC:10293].
- alpha-D-ribofuranose 5-phosphate + D-xylulose 5-phosphate(2-) <=> glyceraldehyde 3-phosphate(2-) + sedoheptulose 7-phosphate(2-) in the cytoplasm. transketolase (EC 2.2.1.1), encoded by TKT [HGNC:11834] or TKTL1 [HGNC:11835] or TKTL2 [HGNC:25313]. SMP Two reactions for transketolase: TKT1 and TKT2
- D-xylulose 5-phosphate(2-) + D-erythrose 4-phosphate(2-) <=> glyceraldehyde 3-phosphate(2-) + D-fructose 6-phosphate(2-) in the cytoplasm. transketolase (EC 2.2.1.1), encoded by TKT [HGNC:11834] or TKTL1 [HGNC:11835] or TKTL2 [HGNC:25313]. SMP Two reactions for transketolase: TKT1 and TKT2
- NADP(3-) + D-glucopyranose 6-phosphate(2-) <=> H+ + NADPH(4-) + 6-O-phosphonato-D-glucono-1,5-lactone(2-) in the cytoplasm. glucose 6-phosphate dehydrogenase (EC 1.1.1.49), encoded by G6PD [HGNC:4057]. JLR - a reversible reaction that is otherwise identical to ZWF
- alpha-D-ribose 1-phosphate(2-) <=> alpha-D-ribofuranose 5-phosphate in the cytoplasm. phosphopentomutase (EC 5.4.2.7), encoded by PGM1 [HGNC:8905] or PGM2 [HGNC:8906].
- alpha-D-ribofuranose 5-phosphate <=> D-ribulose 5-phosphate(2-) in the endoplasmic reticulum. D-Ribose-5-phosphate ketol-isomerase Pentose phosphate pathway EC:5.3.1.6, no gene assigned. PMID 14690456, 14988808, 15234337, 2843500.
- NADP(3-) + D-glucopyranose 6-phosphate(2-) <=> H+ + NADPH(4-) + 6-O-phosphonato-D-glucono-1,5-lactone(2-) in the endoplasmic reticulum. glucose 6-phosphate dehydrogenase, endoplasmic reticulum (EC 1.1.1.47), encoded by G6PD [HGNC:4057] or H6PD [HGNC:4795]. PMID 10349511, 12831846, 2156506.
- H+ + NADPH(4-) + D-glucuronate <=> NADP(3-) + L-gulonate in the endoplasmic reticulum. gulonate dehydrogenase, endoplasmic reticulum (EC 1.1.1.19), no gene assigned. PMID 9296457.

Genes: G6PD, H6PD, PGM1, PGM2, RPE, TKT, TKTL1, TKTL2, XYLB